1282.4634 (emmamglass/PATHGENN): Riboflavin metabolism
Organism: Staphylococcus epidermidis
10 reactions and 15 genes.
The model file names no subsystems; reactions are grouped by the subsystem or pathway that their identifiers have in BiGG, VMH, KEGG or MetaCyc, so a group may be only a fragment of its pathway.
The model names genes by KEGG entries, such as ser:SERP1328. These are probably homologs, not this organism's own genes.

1. 5-Amino-6-(5-Phosphoribitylamino)Uracil:Nadp+ 1'-Oxidoreductase (rxn33143_c), EC 1.1.1.193
   5-Amino-6--5-phosphoribitylaminouracil + NADP <=> NADPH + H+ + 5-Amino-6--5-phosphoribosylaminouracil  (cytosol)
   Genes: ser:SERP1328

2. 5-amino-6-(5-phosphoribitylamino)uracil phosphatase (rxn31834_c), EC 3.1.3.-, 3.1.3.104
   H2O + 5-Amino-6--5-phosphoribitylaminouracil => 4--1-D-Ribitylamino-5-aminouracil + Phosphate  (cytosol)
   Genes: seps:DP17_1963 or skl:C7J89_03665 or lpk:LACPI_1550 or mchc:CK556_00955 or blh:BaLi_c38460 or phc:BBI08_12110 or plut:EI981_15380

3. 5-amino-6-(D-ribitylamino)uracil butanedionetransferase (rxn32021_c), EC 2.5.1.78
   4--1-D-Ribitylamino-5-aminouracil + 3-4-dihydroxy-2-butanone4-phosphate => 2 H2O + Phosphate + H+ + 6-7-Dimethyl-8--1-D-ribityllumazine  (cytosol)
   Genes: ser:SERP1325

4. 6,7-Dimethyl-8-(1-D-ribityl)lumazine:6,7-dimethyl-8-(1-D-ribityl) (rxn32591_c), EC 2.5.1.9
   2 6-7-Dimethyl-8--1-D-ribityllumazine + H+ => Riboflavin + 4--1-D-Ribitylamino-5-aminouracil  (cytosol)
   Genes: sep:SE1440

5. ATP:riboflavin 5'-phosphotransferase (rxn32424_c), EC 2.7.1.26
   ATP + Riboflavin <=> ADP + FMN  (cytosol)
   Genes: ser:SERP0839 or clo:HMPREF0868_0253 or sbr:SY1_23010

6. Fmn Hydrolase (rxn38689_c), EC 3.1.3.-, 3.1.3.102, 3.1.3.2
   FMN + H2O => Riboflavin + Phosphate + H+  (cytosol)
   Genes: skl:C7J89_03665

7. ATP:FMN adenylyltransferase (rxn33129_c), EC 2.7.7.2
   ATP + FMN => PPi + FAD  (cytosol)
   Genes: ser:SERP0839 or clo:HMPREF0868_0253 or sbr:SY1_23010

8. GTP 7,8-8,9-dihydrolase (diphosphate-forming) (rxn32287_c), EC 3.5.4.25
   3 H2O + GTP => PPi + Formate + 3 H+ + 2,5-Diamino-6-(5'-phosphoribosylamino)-4-pyrimidineone  (cytosol)
   Genes: arn:CGK93_10245 or sep:SE1439

9. 2,5-Diamino-6-hydroxy-4-(5-phosphoribosylamino)-pyrimidine 2-aminohydrolase (rxn32932_c), EC 3.5.4.26
   2,5-Diamino-6-(5'-phosphoribosylamino)-4-pyrimidineone + H2O + H+ => 5-Amino-6--5-phosphoribosylaminouracil + NH3  (cytosol)
   Genes: ser:SERP1328

10. 3,4-Dihydroxy-2-butanone 4-phosphate synthase (rxn32814_c), EC 4.1.99.12
   D-Ribulose5-phosphate => 3-4-dihydroxy-2-butanone4-phosphate + Formate + H+  (cytosol)
   Genes: sep:SE1439

Genes: ser:SERP1328, seps:DP17_1963, skl:C7J89_03665, lpk:LACPI_1550, mchc:CK556_00955, blh:BaLi_c38460, phc:BBI08_12110, plut:EI981_15380, arn:CGK93_10245, sep:SE1439, sep:SE1440, ser:SERP1325, ser:SERP0839, clo:HMPREF0868_0253, sbr:SY1_23010